A KEGG organism pathway
Organism: Acinetobacter sp. Tol 5 (Prokaryotes > Bacteria > other Gammaproteobacteria > Acinetobacter)
Derived from the reference map by orthology, which does not show that the pathway is active here.

## Reactions
- L-Aspartate => 4-Phospho-L-aspartate. ATP + L-Aspartate <=> ADP + 4-Phospho-L-aspartate (R00480, EC 2.7.2.4). Catalysed by aspartate kinase: lysC (TOL5_25540).
- Sulfate => Adenylyl sulfate. ATP + Sulfate <=> Diphosphate + Adenylyl sulfate (R00529, EC 2.7.7.4). Catalysed by sulfate adenylyltransferase subunit 1: cysN (TOL5_33730); sulfate adenylyltransferase subunit 2: cysD (TOL5_33740).
- Pyruvate + L-Aspartate 4-semialdehyde => (2S,4S)-4-Hydroxy-2,3,4,5-tetrahydrodipicolinate. L-Aspartate 4-semialdehyde + Pyruvate <=> (2S,4S)-4-Hydroxy-2,3,4,5-tetrahydrodipicolinate + H2O (R10147, EC 4.3.3.7). Catalysed by 4-hydroxy-tetrahydrodipicolinate synthase: dapA_1 (TOL5_00780), dapA_2 (TOL5_02100), dapA_3 (TOL5_26890).
- (2S,4S)-4-Hydroxy-2,3,4,5-tetrahydrodipicolinate => 2,3,4,5-Tetrahydrodipicolinate. 2,3,4,5-Tetrahydrodipicolinate + NAD+ + H2O <=> (2S,4S)-4-Hydroxy-2,3,4,5-tetrahydrodipicolinate + NADH + H+ (R04198, EC 1.17.1.8). Catalysed by 4-hydroxy-tetrahydrodipicolinate reductase: dapB_1 (TOL5_00510), dapB_2 (TOL5_27460).
- (2S,4S)-4-Hydroxy-2,3,4,5-tetrahydrodipicolinate => 2,3,4,5-Tetrahydrodipicolinate. 2,3,4,5-Tetrahydrodipicolinate + NADP+ + H2O <=> (2S,4S)-4-Hydroxy-2,3,4,5-tetrahydrodipicolinate + NADPH + H+ (R04199, EC 1.17.1.8). Catalysed by 4-hydroxy-tetrahydrodipicolinate reductase: dapB_1, dapB_2.
- (S)-4-Hydroxymandelate => 4-Hydroxyphenylglyoxylate. (S)-4-Hydroxymandelate + Oxygen <=> 4-Hydroxyphenylglyoxylate + Hydrogen peroxide (R06633, EC 1.1.3.46). Catalysed by 4-hydroxymandelate oxidase: TOL5_06670.

## Other genes on the map
- asd (TOL5_04700): aspartate-semialdehyde dehydrogenase [K00133; EC 1.2.1.11]

This pathway is Monobactam biosynthesis - Acinetobacter sp. Tol 5.
KEGG pathway aciz00261
Class: Metabolism > Biosynthesis of other secondary metabolites
